Path2Models BMID000000141546: Ubiquinone and other terpenoid-quinone biosynthesis
Organism: Methanocaldococcus fervens (strain DSM 4213 / JCM 157852 / AG86)
5 reactions and 7 genes.
The model assigns no subsystems; reactions are grouped by the KEGG pathway of their KEGG reaction, so a group may be only a fragment of its pathway. Arrows are two-way because the pipeline did not curate directions.

reaction | equation | compartment | EC | gene rule | PMID
MNXR59754_i: 4-hydroxy-3-polyprenylbenzoate carboxy-lyase | H(+) + 4-Hydroxy-3-polyprenylbenzoate <=> CO(2) + 2-Polyprenylphenol | intracellular | 4.1.1.- | MEFER_RS01765 | -
MNXR3978_i: 3-octaprenyl-4-hydroxybenzoate carboxy-lyase | H(+) + 4-hydroxy-3-octaprenylbenzoate <=> CO(2) + 2-octaprenylphenol | intracellular | 4.1.1.- | MEFER_RS01765 or MetaCyc_GHUI_292_MONOMER or MetaCyc_GHUI_360_MONOMER | -
MNXR32524_i: L-tyrosine:2-oxoglutarate aminotransferase | 2-oxoglutarate + L-tyrosine zwitterion <=> 3-(4-hydroxyphenyl)pyruvate + L-glutamate | intracellular | 2.6.1.1, 2.6.1.5, 2.6.1.57, 2.6.1.9 | MEFER_RS03090 or MEFER_RS04150 or hisC | -
MNXR59756_i: Polyisopentenylpyrolinate:4-hydroxybenzoate nonaprenyltransferase | H(+) + diphosphate(3-) + 4-Hydroxy-3-polyprenylbenzoate <=> 4-hydroxybenzoate + all-trans-Polyprenyl diphosphate | intracellular | 2.5.1.-, 2.5.1.39 | MEFER_RS03240 | -
MNXR55621_i: all-trans-octaprenyl-diphosphate:4-hydroxybenzoate 3-octaprenyltransferase | 4-hydroxybenzoate + all-trans-Octaprenyl diphosphate <=> diphosphate(3-) + 4-hydroxy-3-octaprenylbenzoate | intracellular | 2.5.1.-, 2.5.1.39 | MEFER_RS03240 | -

Genes: MEFER_RS01765, MetaCyc_GHUI_292_MONOMER, MetaCyc_GHUI_360_MONOMER, MEFER_RS03240, MEFER_RS03090, MEFER_RS04150, hisC